Cardiolipin Biosynthesis CL(10:0/i-12:0/18:0/i-18:0) (SMP0180265)

Organism: Homo sapiens
Category: Metabolic

Summary
Cardiolipin (CL) is an important component of the inner mitochondrial membrane where it constitutes about 20% of the total lipid composition. It is essential for the optimal function of numerous enzymes that are involved in mitochondrial energy metabolism (Wikipedia). Cardiolipin biosynthesis occurs mainly in the mitochondria, but there also exists an alternative synthesis route for CDP-diacylglycerol that takes place in the endoplasmic reticulum. This second route may supplement this pathway. All membrane-localized enzymes are coloured dark green in the image. First, dihydroxyacetone phosphate (or glycerone phosphate) from glycolysis is used by the cytosolic enzyme glycerol-3-phosphate dehydrogenase [NAD(+)] to synthesize sn-glycerol 3-phosphate. Second, the mitochondrial outer membrane enzyme glycerol-3-phosphate acyltransferase esterifies an acyl-group to the sn-1 position of sn-glycerol 3-phosphate to form 1-acyl-sn-glycerol 3-phosphate (lysophosphatidic acid or LPA). Third, the enzyme 1-acyl-sn-glycerol-3-phosphate acyltransferase converts LPA into phosphatidic acid (PA or 1,2-diacyl-sn-glycerol 3-phosphate) by esterifying an acyl-group to the sn-2 position of the glycerol backbone. PA is then transferred to the inner mitochondrial membrane to continue cardiolipin synthesis. Fourth, magnesium-dependent phosphatidate cytidylyltransferase catalyzes the conversion of PA into CDP-diacylglycerol. Fifth, CDP-diacylglycerol--glycerol-3-phosphate 3-phosphatidyltransferase synthesizes phosphatidylglycerophosphate (PGP). Sixth, phosphatidylglycerophosphatase and protein-tyrosine phosphatase dephosphorylates PGP to form phosphatidylglycerol (PG). Last, cardiolipin synthase catalyzes the synthesis of cardiolipin by transferring a phosphatidyl group from a second CDP-diacylglycerol to PG. It requires a divalent metal cation cofactor.

References
PMID 16678169, PMID 21173190, PMID 22409430, PMID 18238778, PMID 16460752, PMID 24549054, PMID 7772607, PMID 14702039, PMID 17974005